# Metabolic pathways - Dermacentor albipictus (winter tick) (part 1 of 10)
KEGG pathway dalb01100
Organism: Dermacentor albipictus (winter tick) (Eukaryotes > Animals > other Arthropods > Chelicerates)
Genes are placed on KEGG's reference pathway by orthology. The organism may not use every step.
Class: Pathway map

[Fatty acid biosynthesis, elongation (module M00083, complete in this genome)]
(1) Acetyl-[acyl-carrier protein] + Malonyl-[acyl-carrier protein] <=> Acetoacetyl-[acp]. Acetyl-[acyl-carrier protein] + Malonyl-[acyl-carrier protein] <=> Acetoacetyl-[acp] + CO2 + Acyl-carrier protein (R04355, EC 2.3.1.179, 2.3.1.85). Catalysed by fatty acid synthase, animal type: 135901498, 135909727, 135910184, 135910185, 135910195, 135916602, 135916603, 135920126, 135921635, FASN1 (139048831), 139048833, 139048843, 139049280, 139049284, 139049287, 139055911; 3-oxoacyl-[acyl-carrier-protein] synthase II: 135911643.
(2) Acetoacetyl-[acp] <=> (3R)-3-Hydroxybutanoyl-[acyl-carrier protein]. (3R)-3-Hydroxybutanoyl-[acyl-carrier protein] + NADP+ <=> Acetoacetyl-[acp] + NADPH + H+ (R04533, EC 2.3.1.85, 1.1.1.-). Catalysed by fatty acid synthase, animal type: 135901498, 135909727, 135910184, 135910185, 135910195, 135916602, 135916603, 135920126, 135921635, FASN1, 139048833, 139048843, 139049280, 139049284, 139049287, 139055911; carbonyl reductase 4 / 3-oxoacyl-[acyl-carrier protein] reductase beta subunit: 135907796.
(3) (3R)-3-Hydroxybutanoyl-[acyl-carrier protein] <=> But-2-enoyl-[acyl-carrier protein]. (3R)-3-Hydroxybutanoyl-[acyl-carrier protein] <=> But-2-enoyl-[acyl-carrier protein] + H2O (R04428, EC 2.3.1.85, 4.2.1.-). Catalysed by fatty acid synthase, animal type: 135901498, 135909727, 135910184, 135910185, 135910195, 135916602, 135916603, 135920126, 135921635, FASN1, 139048833, 139048843, 139049280, 139049284, 139049287, 139055911; 3-hydroxyacyl-thioester dehydratase, animal type: 139047701.
(4) But-2-enoyl-[acyl-carrier protein] <=> Butyryl-[acp]. Butyryl-[acp] + NADP+ <=> But-2-enoyl-[acyl-carrier protein] + NADPH + H+ (R04430, EC 2.3.1.85, 1.3.1.-). Catalysed by fatty acid synthase, animal type: 135901498, 135909727, 135910184, 135910185, 135910195, 135916602, 135916603, 135920126, 135921635, FASN1, 139048833, 139048843, 139049280, 139049284, 139049287, 139055911; mitochondrial enoyl-[acyl-carrier protein] reductase / trans-2-enoyl-CoA reductase: 139060065, 139060066.
(5) Butyryl-[acp] + Malonyl-[acyl-carrier protein] <=> 3-Oxohexanoyl-[acp]. Butyryl-[acp] + Malonyl-[acyl-carrier protein] <=> 3-Oxohexanoyl-[acp] + CO2 + Acyl-carrier protein (R04952, EC 2.3.1.179, 2.3.1.85). Catalysed by fatty acid synthase, animal type: 135901498, 135909727, 135910184, 135910185, 135910195, 135916602, 135916603, 135920126, 135921635, FASN1, 139048833, 139048843, 139049280, 139049284, 139049287, 139055911; 3-oxoacyl-[acyl-carrier-protein] synthase II: 135911643.
(6) 3-Oxohexanoyl-[acp] <=> (3R)-3-Hydroxyhexanoyl-[acyl-carrier protein]. (3R)-3-Hydroxyhexanoyl-[acyl-carrier protein] + NADP+ <=> 3-Oxohexanoyl-[acp] + NADPH + H+ (R04953, EC 2.3.1.85, 1.1.1.-). Catalysed by fatty acid synthase, animal type: 135901498, 135909727, 135910184, 135910185, 135910195, 135916602, 135916603, 135920126, 135921635, FASN1, 139048833, 139048843, 139049280, 139049284, 139049287, 139055911; carbonyl reductase 4 / 3-oxoacyl-[acyl-carrier protein] reductase beta subunit: 135907796.
(7) (3R)-3-Hydroxyhexanoyl-[acyl-carrier protein] <=> trans-Hex-2-enoyl-[acp]. (3R)-3-Hydroxyhexanoyl-[acyl-carrier protein] <=> trans-Hex-2-enoyl-[acp] + H2O (R04954, EC 2.3.1.85, 4.2.1.-). Catalysed by fatty acid synthase, animal type: 135901498, 135909727, 135910184, 135910185, 135910195, 135916602, 135916603, 135920126, 135921635, FASN1, 139048833, 139048843, 139049280, 139049284, 139049287, 139055911; 3-hydroxyacyl-thioester dehydratase, animal type: 139047701.
(8) trans-Hex-2-enoyl-[acp] <=> Hexanoyl-[acp]. Hexanoyl-[acp] + NADP+ <=> trans-Hex-2-enoyl-[acp] + NADPH + H+ (R04956, EC 2.3.1.85, 1.3.1.-). Catalysed by fatty acid synthase, animal type: 135901498, 135909727, 135910184, 135910185, 135910195, 135916602, 135916603, 135920126, 135921635, FASN1, 139048833, 139048843, 139049280, 139049284, 139049287, 139055911; mitochondrial enoyl-[acyl-carrier protein] reductase / trans-2-enoyl-CoA reductase: 139060065, 139060066.
(9) Hexanoyl-[acp] + Malonyl-[acyl-carrier protein] <=> 3-Oxooctanoyl-[acp]. Hexanoyl-[acp] + Malonyl-[acyl-carrier protein] <=> 3-Oxooctanoyl-[acp] + CO2 + Acyl-carrier protein (R04957, EC 2.3.1.179, 2.3.1.85). Catalysed by fatty acid synthase, animal type: 135901498, 135909727, 135910184, 135910185, 135910195, 135916602, 135916603, 135920126, 135921635, FASN1, 139048833, 139048843, 139049280, 139049284, 139049287, 139055911; 3-oxoacyl-[acyl-carrier-protein] synthase II: 135911643.
(10) 3-Oxooctanoyl-[acp] <=> (3R)-3-Hydroxyoctanoyl-[acyl-carrier protein]. (3R)-3-Hydroxyoctanoyl-[acyl-carrier protein] + NADP+ <=> 3-Oxooctanoyl-[acp] + NADPH + H+ (R04536, EC 2.3.1.85, 1.1.1.-). Catalysed by fatty acid synthase, animal type: 135901498, 135909727, 135910184, 135910185, 135910195, 135916602, 135916603, 135920126, 135921635, FASN1, 139048833, 139048843, 139049280, 139049284, 139049287, 139055911; carbonyl reductase 4 / 3-oxoacyl-[acyl-carrier protein] reductase beta subunit: 135907796.
(11) (3R)-3-Hydroxyoctanoyl-[acyl-carrier protein] <=> trans-Oct-2-enoyl-[acp]. (3R)-3-Hydroxyoctanoyl-[acyl-carrier protein] <=> trans-Oct-2-enoyl-[acp] + H2O (R04537, EC 2.3.1.85, 4.2.1.-). Catalysed by fatty acid synthase, animal type: 135901498, 135909727, 135910184, 135910185, 135910195, 135916602, 135916603, 135920126, 135921635, FASN1, 139048833, 139048843, 139049280, 139049284, 139049287, 139055911; 3-hydroxyacyl-thioester dehydratase, animal type: 139047701.
(12) trans-Oct-2-enoyl-[acp] <=> Octanoyl-[acp]. Octanoyl-[acp] + NADP+ <=> trans-Oct-2-enoyl-[acp] + NADPH + H+ (R04959, EC 2.3.1.85, 1.3.1.-). Catalysed by fatty acid synthase, animal type: 135901498, 135909727, 135910184, 135910185, 135910195, 135916602, 135916603, 135920126, 135921635, FASN1, 139048833, 139048843, 139049280, 139049284, 139049287, 139055911; mitochondrial enoyl-[acyl-carrier protein] reductase / trans-2-enoyl-CoA reductase: 139060065, 139060066.
(13) Octanoyl-[acp] + Malonyl-[acyl-carrier protein] <=> 3-Oxodecanoyl-[acp]. Octanoyl-[acp] + Malonyl-[acyl-carrier protein] <=> 3-Oxodecanoyl-[acp] + CO2 + Acyl-carrier protein (R04960, EC 2.3.1.179, 2.3.1.85). Catalysed by fatty acid synthase, animal type: 135901498, 135909727, 135910184, 135910185, 135910195, 135916602, 135916603, 135920126, 135921635, FASN1, 139048833, 139048843, 139049280, 139049284, 139049287, 139055911; 3-oxoacyl-[acyl-carrier-protein] synthase II: 135911643.
(14) 3-Oxodecanoyl-[acp] <=> (3R)-3-Hydroxydecanoyl-[acyl-carrier protein]. (3R)-3-Hydroxydecanoyl-[acyl-carrier protein] + NADP+ <=> 3-Oxodecanoyl-[acp] + NADPH (R04534, EC 2.3.1.85, 1.1.1.-). Catalysed by fatty acid synthase, animal type: 135901498, 135909727, 135910184, 135910185, 135910195, 135916602, 135916603, 135920126, 135921635, FASN1, 139048833, 139048843, 139049280, 139049284, 139049287, 139055911; carbonyl reductase 4 / 3-oxoacyl-[acyl-carrier protein] reductase beta subunit: 135907796.
(15) (3R)-3-Hydroxydecanoyl-[acyl-carrier protein] <=> trans-Dec-2-enoyl-[acp]. (3R)-3-Hydroxydecanoyl-[acyl-carrier protein] <=> trans-Dec-2-enoyl-[acp] + H2O (R04535, EC 2.3.1.85, 4.2.1.-). Catalysed by fatty acid synthase, animal type: 135901498, 135909727, 135910184, 135910185, 135910195, 135916602, 135916603, 135920126, 135921635, FASN1, 139048833, 139048843, 139049280, 139049284, 139049287, 139055911; 3-hydroxyacyl-thioester dehydratase, animal type: 139047701.
(16) trans-Dec-2-enoyl-[acp] <=> Decanoyl-[acp]. Decanoyl-[acp] + NADP+ <=> trans-Dec-2-enoyl-[acp] + NADPH + H+ (R04962, EC 2.3.1.85, 1.3.1.-). Catalysed by fatty acid synthase, animal type: 135901498, 135909727, 135910184, 135910185, 135910195, 135916602, 135916603, 135920126, 135921635, FASN1, 139048833, 139048843, 139049280, 139049284, 139049287, 139055911; mitochondrial enoyl-[acyl-carrier protein] reductase / trans-2-enoyl-CoA reductase: 139060065, 139060066.
(17) Decanoyl-[acp] + Malonyl-[acyl-carrier protein] <=> 3-Oxododecanoyl-[acp]. Decanoyl-[acp] + Malonyl-[acyl-carrier protein] <=> 3-Oxododecanoyl-[acp] + CO2 + Acyl-carrier protein (R04963, EC 2.3.1.179, 2.3.1.85). Catalysed by fatty acid synthase, animal type: 135901498, 135909727, 135910184, 135910185, 135910195, 135916602, 135916603, 135920126, 135921635, FASN1, 139048833, 139048843, 139049280, 139049284, 139049287, 139055911; 3-oxoacyl-[acyl-carrier-protein] synthase II: 135911643.
(18) 3-Oxododecanoyl-[acp] <=> (3R)-3-Hydroxydodecanoyl-[acyl-carrier protein]. (3R)-3-Hydroxydodecanoyl-[acyl-carrier protein] + NADP+ <=> 3-Oxododecanoyl-[acp] + NADPH + H+ (R04964, EC 2.3.1.85, 1.1.1.-). Catalysed by fatty acid synthase, animal type: 135901498, 135909727, 135910184, 135910185, 135910195, 135916602, 135916603, 135920126, 135921635, FASN1, 139048833, 139048843, 139049280, 139049284, 139049287, 139055911; carbonyl reductase 4 / 3-oxoacyl-[acyl-carrier protein] reductase beta subunit: 135907796.
(19) (3R)-3-Hydroxydodecanoyl-[acyl-carrier protein] <=> trans-Dodec-2-enoyl-[acp]. (3R)-3-Hydroxydodecanoyl-[acyl-carrier protein] <=> trans-Dodec-2-enoyl-[acp] + H2O (R04965, EC 2.3.1.85, 4.2.1.-). Catalysed by fatty acid synthase, animal type: 135901498, 135909727, 135910184, 135910185, 135910195, 135916602, 135916603, 135920126, 135921635, FASN1, 139048833, 139048843, 139049280, 139049284, 139049287, 139055911; 3-hydroxyacyl-thioester dehydratase, animal type: 139047701.
(20) trans-Dodec-2-enoyl-[acp] <=> Dodecanoyl-[acyl-carrier protein]. Dodecanoyl-[acyl-carrier protein] + NADP+ <=> trans-Dodec-2-enoyl-[acp] + NADPH + H+ (R04725, EC 2.3.1.85, 1.3.1.-). Catalysed by fatty acid synthase, animal type: 135901498, 135909727, 135910184, 135910185, 135910195, 135916602, 135916603, 135920126, 135921635, FASN1, 139048833, 139048843, 139049280, 139049284, 139049287, 139055911; mitochondrial enoyl-[acyl-carrier protein] reductase / trans-2-enoyl-CoA reductase: 139060065, 139060066.
(21) Dodecanoyl-[acyl-carrier protein] + Malonyl-[acyl-carrier protein] <=> 3-Oxotetradecanoyl-[acp]. Dodecanoyl-[acyl-carrier protein] + Malonyl-[acyl-carrier protein] <=> 3-Oxotetradecanoyl-[acp] + CO2 + Acyl-carrier protein (R04726, EC 2.3.1.179, 2.3.1.85). Catalysed by fatty acid synthase, animal type: 135901498, 135909727, 135910184, 135910185, 135910195, 135916602, 135916603, 135920126, 135921635, FASN1, 139048833, 139048843, 139049280, 139049284, 139049287, 139055911; 3-oxoacyl-[acyl-carrier-protein] synthase II: 135911643.
(22) 3-Oxotetradecanoyl-[acp] <=> (3R)-3-Hydroxytetradecanoyl-[acyl-carrier protein]. (3R)-3-Hydroxytetradecanoyl-[acyl-carrier protein] + NADP+ <=> 3-Oxotetradecanoyl-[acp] + NADPH + H+ (R04566, EC 2.3.1.85, 1.1.1.-). Catalysed by fatty acid synthase, animal type: 135901498, 135909727, 135910184, 135910185, 135910195, 135916602, 135916603, 135920126, 135921635, FASN1, 139048833, 139048843, 139049280, 139049284, 139049287, 139055911; carbonyl reductase 4 / 3-oxoacyl-[acyl-carrier protein] reductase beta subunit: 135907796.
(23) (3R)-3-Hydroxytetradecanoyl-[acyl-carrier protein] <=> trans-Tetradec-2-enoyl-[acp]. (3R)-3-Hydroxytetradecanoyl-[acyl-carrier protein] <=> trans-Tetradec-2-enoyl-[acp] + H2O (R04568, EC 2.3.1.85, 4.2.1.-). Catalysed by fatty acid synthase, animal type: 135901498, 135909727, 135910184, 135910185, 135910195, 135916602, 135916603, 135920126, 135921635, FASN1, 139048833, 139048843, 139049280, 139049284, 139049287, 139055911; 3-hydroxyacyl-thioester dehydratase, animal type: 139047701.
(24) trans-Tetradec-2-enoyl-[acp] <=> Tetradecanoyl-[acp]. Tetradecanoyl-[acp] + NADP+ <=> trans-Tetradec-2-enoyl-[acp] + NADPH + H+ (R04967, EC 2.3.1.85, 1.3.1.-). Catalysed by fatty acid synthase, animal type: 135901498, 135909727, 135910184, 135910185, 135910195, 135916602, 135916603, 135920126, 135921635, FASN1, 139048833, 139048843, 139049280, 139049284, 139049287, 139055911; mitochondrial enoyl-[acyl-carrier protein] reductase / trans-2-enoyl-CoA reductase: 139060065, 139060066.
(25) Tetradecanoyl-[acp] + Malonyl-[acyl-carrier protein] <=> 3-Oxohexadecanoyl-[acp]. Tetradecanoyl-[acp] + Malonyl-[acyl-carrier protein] <=> 3-Oxohexadecanoyl-[acp] + CO2 + Acyl-carrier protein (R04968, EC 2.3.1.179, 2.3.1.85). Catalysed by fatty acid synthase, animal type: 135901498, 135909727, 135910184, 135910185, 135910195, 135916602, 135916603, 135920126, 135921635, FASN1, 139048833, 139048843, 139049280, 139049284, 139049287, 139055911; 3-oxoacyl-[acyl-carrier-protein] synthase II: 135911643.
(26) 3-Oxohexadecanoyl-[acp] <=> (3R)-3-Hydroxypalmitoyl-[acyl-carrier protein]. (3R)-3-Hydroxypalmitoyl-[acyl-carrier protein] + NADP+ <=> 3-Oxohexadecanoyl-[acp] + NADPH + H+ (R04543, EC 2.3.1.85, 1.1.1.-). Catalysed by fatty acid synthase, animal type: 135901498, 135909727, 135910184, 135910185, 135910195, 135916602, 135916603, 135920126, 135921635, FASN1, 139048833, 139048843, 139049280, 139049284, 139049287, 139055911; carbonyl reductase 4 / 3-oxoacyl-[acyl-carrier protein] reductase beta subunit: 135907796.
(27) (3R)-3-Hydroxypalmitoyl-[acyl-carrier protein] <=> trans-Hexadec-2-enoyl-[acp]. (3R)-3-Hydroxypalmitoyl-[acyl-carrier protein] <=> trans-Hexadec-2-enoyl-[acp] + H2O (R04544, EC 2.3.1.85, 4.2.1.-). Catalysed by fatty acid synthase, animal type: 135901498, 135909727, 135910184, 135910185, 135910195, 135916602, 135916603, 135920126, 135921635, FASN1, 139048833, 139048843, 139049280, 139049284, 139049287, 139055911; 3-hydroxyacyl-thioester dehydratase, animal type: 139047701.
(28) trans-Hexadec-2-enoyl-[acp] <=> Hexadecanoyl-[acp]. Hexadecanoyl-[acp] + NADP+ <=> trans-Hexadec-2-enoyl-[acp] + NADPH + H+ (R04970, EC 2.3.1.85, 1.3.1.-). Catalysed by fatty acid synthase, animal type: 135901498, 135909727, 135910184, 135910185, 135910195, 135916602, 135916603, 135920126, 135921635, FASN1, 139048833, 139048843, 139049280, 139049284, 139049287, 139055911; mitochondrial enoyl-[acyl-carrier protein] reductase / trans-2-enoyl-CoA reductase: 139060065, 139060066.

[beta-Oxidation (module M00087, complete in this genome)]
(1) Palmitoyl-CoA <=> trans-Hexadec-2-enoyl-CoA. Palmitoyl-CoA + FAD <=> trans-Hexadec-2-enoyl-CoA + FADH2 (R01279, EC 1.3.3.6, 1.3.8.7, 1.3.8.9). Catalysed by acyl-CoA oxidase: Acox3 (135900868), ACOX1 (139060178); acyl-CoA dehydrogenase: Mcad (135919106); very long chain acyl-CoA dehydrogenase: 135908127.
(2) trans-Hexadec-2-enoyl-CoA <=> (S)-3-Hydroxyhexadecanoyl-CoA. (S)-3-Hydroxyhexadecanoyl-CoA <=> trans-Hexadec-2-enoyl-CoA + H2O (R04738, EC 4.2.1.17). Catalysed by enoyl-CoA hydratase: 135921891; enoyl-CoA hydratase / long-chain 3-hydroxyacyl-CoA dehydrogenase: Mtpalpha (135910487).
(3) (S)-3-Hydroxyhexadecanoyl-CoA <=> 3-Oxopalmitoyl-CoA. (S)-3-Hydroxyhexadecanoyl-CoA + NAD+ <=> 3-Oxopalmitoyl-CoA + NADH + H+ (R04737, EC 1.1.1.211, 1.1.1.35). Catalysed by 3-hydroxyacyl-CoA dehydrogenase: 139048193; enoyl-CoA hydratase / long-chain 3-hydroxyacyl-CoA dehydrogenase: Mtpalpha.
(4) 3-Oxopalmitoyl-CoA <=> Tetradecanoyl-CoA + Acetyl-CoA. Tetradecanoyl-CoA + Acetyl-CoA <=> CoA + 3-Oxopalmitoyl-CoA (R03991, EC 2.3.1.16). Catalysed by acetyl-CoA acyltransferase 2: yip2 (135912590); acetyl-CoA acyltransferase: Mtpbeta (135910488).
(5) Tetradecanoyl-CoA <=> trans-Tetradec-2-enoyl-CoA. Tetradecanoyl-CoA + FAD <=> trans-Tetradec-2-enoyl-CoA + FADH2 (R03990, EC 1.3.3.6, 1.3.8.7, 1.3.8.9). Catalysed by acyl-CoA oxidase: Acox3, ACOX1; acyl-CoA dehydrogenase: Mcad; very long chain acyl-CoA dehydrogenase: 135908127.
(6) trans-Tetradec-2-enoyl-CoA <=> (S)-3-Hydroxytetradecanoyl-CoA. (S)-3-Hydroxytetradecanoyl-CoA <=> trans-Tetradec-2-enoyl-CoA + H2O (R04740, EC 4.2.1.17). Catalysed by enoyl-CoA hydratase: 135921891; enoyl-CoA hydratase / long-chain 3-hydroxyacyl-CoA dehydrogenase: Mtpalpha.
(7) (S)-3-Hydroxytetradecanoyl-CoA <=> 3-Oxotetradecanoyl-CoA. (S)-3-Hydroxytetradecanoyl-CoA + NAD+ <=> 3-Oxotetradecanoyl-CoA + NADH (R04739, EC 1.1.1.211, 1.1.1.35). Catalysed by 3-hydroxyacyl-CoA dehydrogenase: 139048193; enoyl-CoA hydratase / long-chain 3-hydroxyacyl-CoA dehydrogenase: Mtpalpha.
(8) 3-Oxotetradecanoyl-CoA <=> Lauroyl-CoA + Acetyl-CoA. Lauroyl-CoA + Acetyl-CoA <=> CoA + 3-Oxotetradecanoyl-CoA (R03858, EC 2.3.1.16). Catalysed by acetyl-CoA acyltransferase 2: yip2; acetyl-CoA acyltransferase: Mtpbeta.
(9) Lauroyl-CoA <=> 2-trans-Dodecenoyl-CoA. Lauroyl-CoA + FAD <=> 2-trans-Dodecenoyl-CoA + FADH2 (R03857, EC 1.3.3.6, 1.3.8.7). Catalysed by acyl-CoA oxidase: Acox3, ACOX1; acyl-CoA dehydrogenase: Mcad.
(10) 2-trans-Dodecenoyl-CoA <=> (S)-3-Hydroxydodecanoyl-CoA. (S)-3-Hydroxydodecanoyl-CoA <=> 2-trans-Dodecenoyl-CoA + H2O (R04170, EC 4.2.1.17). Catalysed by enoyl-CoA hydratase: 135921891; enoyl-CoA hydratase / long-chain 3-hydroxyacyl-CoA dehydrogenase: Mtpalpha.
(11) (S)-3-Hydroxydodecanoyl-CoA <=> 3-Oxododecanoyl-CoA. (S)-3-Hydroxydodecanoyl-CoA + NAD+ <=> 3-Oxododecanoyl-CoA + NADH + H+ (R04741, EC 1.1.1.211, 1.1.1.35). Catalysed by 3-hydroxyacyl-CoA dehydrogenase: 139048193; enoyl-CoA hydratase / long-chain 3-hydroxyacyl-CoA dehydrogenase: Mtpalpha.
(12) 3-Oxododecanoyl-CoA <=> Decanoyl-CoA + Acetyl-CoA. Decanoyl-CoA + Acetyl-CoA <=> CoA + 3-Oxododecanoyl-CoA (R04742, EC 2.3.1.16). Catalysed by acetyl-CoA acyltransferase 2: yip2; acetyl-CoA acyltransferase: Mtpbeta.
(13) Decanoyl-CoA <=> trans-Dec-2-enoyl-CoA. Decanoyl-CoA + FAD <=> trans-Dec-2-enoyl-CoA + FADH2 (R04754, EC 1.3.3.6, 1.3.8.7). Catalysed by acyl-CoA oxidase: Acox3, ACOX1; acyl-CoA dehydrogenase: Mcad.
(14) trans-Dec-2-enoyl-CoA <=> (S)-Hydroxydecanoyl-CoA. (S)-Hydroxydecanoyl-CoA <=> trans-Dec-2-enoyl-CoA + H2O (R04744, EC 4.2.1.17). Catalysed by enoyl-CoA hydratase: 135921891; enoyl-CoA hydratase / long-chain 3-hydroxyacyl-CoA dehydrogenase: Mtpalpha.
(15) (S)-Hydroxydecanoyl-CoA <=> 3-Oxodecanoyl-CoA. (S)-Hydroxydecanoyl-CoA + NAD+ <=> 3-Oxodecanoyl-CoA + NADH + H+ (R04743, EC 1.1.1.211, 1.1.1.35). Catalysed by 3-hydroxyacyl-CoA dehydrogenase: 139048193; enoyl-CoA hydratase / long-chain 3-hydroxyacyl-CoA dehydrogenase: Mtpalpha.
(16) 3-Oxodecanoyl-CoA <=> Octanoyl-CoA + Acetyl-CoA. Octanoyl-CoA + Acetyl-CoA <=> CoA + 3-Oxodecanoyl-CoA (R03778, EC 2.3.1.16). Catalysed by acetyl-CoA acyltransferase 2: yip2; acetyl-CoA acyltransferase: Mtpbeta.
(17) Octanoyl-CoA <=> trans-Oct-2-enoyl-CoA. Octanoyl-CoA + FAD <=> trans-Oct-2-enoyl-CoA + FADH2 (R03777, EC 1.3.3.6, 1.3.8.7). Catalysed by acyl-CoA oxidase: Acox3, ACOX1; acyl-CoA dehydrogenase: Mcad.
(18) trans-Oct-2-enoyl-CoA <=> (S)-3-Hydroxyoctanoyl-CoA. (S)-3-Hydroxyoctanoyl-CoA <=> trans-Oct-2-enoyl-CoA + H2O (R04746, EC 4.2.1.17). Catalysed by enoyl-CoA hydratase: 135921891; enoyl-CoA hydratase / long-chain 3-hydroxyacyl-CoA dehydrogenase: Mtpalpha.
(19) (S)-3-Hydroxyoctanoyl-CoA <=> 3-Oxooctanoyl-CoA. (S)-3-Hydroxyoctanoyl-CoA + NAD+ <=> 3-Oxooctanoyl-CoA + NADH + H+ (R04745, EC 1.1.1.211, 1.1.1.35). Catalysed by 3-hydroxyacyl-CoA dehydrogenase: 139048193; enoyl-CoA hydratase / long-chain 3-hydroxyacyl-CoA dehydrogenase: Mtpalpha.
(20) 3-Oxooctanoyl-CoA <=> Hexanoyl-CoA + Acetyl-CoA. Hexanoyl-CoA + Acetyl-CoA <=> CoA + 3-Oxooctanoyl-CoA (R04747, EC 2.3.1.16). Catalysed by acetyl-CoA acyltransferase 2: yip2; acetyl-CoA acyltransferase: Mtpbeta.
(21) Hexanoyl-CoA <=> trans-Hex-2-enoyl-CoA. Hexanoyl-CoA + FAD <=> trans-Hex-2-enoyl-CoA + FADH2 (R04751, EC 1.3.3.6, 1.3.8.1, 1.3.8.7). Catalysed by acyl-CoA oxidase: Acox3, ACOX1; butyryl-CoA dehydrogenase: Arc42 (135904621); acyl-CoA dehydrogenase: Mcad.
(22) trans-Hex-2-enoyl-CoA <=> (S)-Hydroxyhexanoyl-CoA. (S)-Hydroxyhexanoyl-CoA <=> trans-Hex-2-enoyl-CoA + H2O (R04749, EC 4.2.1.17). Catalysed by enoyl-CoA hydratase: 135921891; enoyl-CoA hydratase / long-chain 3-hydroxyacyl-CoA dehydrogenase: Mtpalpha.
(23) (S)-Hydroxyhexanoyl-CoA <=> 3-Oxohexanoyl-CoA. (S)-Hydroxyhexanoyl-CoA + NAD+ <=> 3-Oxohexanoyl-CoA + NADH + H+ (R04748, EC 1.1.1.211, 1.1.1.35). Catalysed by 3-hydroxyacyl-CoA dehydrogenase: 139048193; enoyl-CoA hydratase / long-chain 3-hydroxyacyl-CoA dehydrogenase: Mtpalpha.
(24) 3-Oxohexanoyl-CoA <=> Butanoyl-CoA + Acetyl-CoA. Acetyl-CoA + Butanoyl-CoA <=> CoA + 3-Oxohexanoyl-CoA (R01177, EC 2.3.1.16, 2.3.1.9). Catalysed by acetyl-CoA C-acetyltransferase: 135897484, 135917245, 135917277; acetyl-CoA acyltransferase 2: yip2; acetyl-CoA acyltransferase: Mtpbeta.
(25) Butanoyl-CoA <=> Crotonoyl-CoA. Butanoyl-CoA + FAD <=> FADH2 + Crotonoyl-CoA (R01175, EC 1.3.3.6, 1.3.8.1, 1.3.8.7). Catalysed by acyl-CoA oxidase: Acox3, ACOX1; butyryl-CoA dehydrogenase: Arc42; acyl-CoA dehydrogenase: Mcad.
(26) Crotonoyl-CoA <=> (S)-3-Hydroxybutanoyl-CoA. (S)-3-Hydroxybutanoyl-CoA <=> Crotonoyl-CoA + H2O (R03026, EC 4.2.1.17). Catalysed by enoyl-CoA hydratase: 135921891; enoyl-CoA hydratase / long-chain 3-hydroxyacyl-CoA dehydrogenase: Mtpalpha.
(27) (S)-3-Hydroxybutanoyl-CoA <=> Acetoacetyl-CoA. (S)-3-Hydroxybutanoyl-CoA + NAD+ <=> Acetoacetyl-CoA + NADH + H+ (R01975, EC 1.1.1.35). Catalysed by 3-hydroxyacyl-CoA dehydrogenase: 139048193.
(28) Acetoacetyl-CoA <=> Acetyl-CoA. 2 Acetyl-CoA <=> CoA + Acetoacetyl-CoA (R00238, EC 2.3.1.16, 2.3.1.9). Catalysed by acetyl-CoA C-acetyltransferase: 135897484, 135917245, 135917277; acetyl-CoA acyltransferase 2: yip2; acetyl-CoA acyltransferase: Mtpbeta.

[Fatty acid elongation in mitochondria (module M00085, complete in this genome)]
(1) Acyl-CoA + Acetyl-CoA => 3-Oxoacyl-CoA. Acyl-CoA + Acetyl-CoA <=> CoA + 3-Oxoacyl-CoA (R00391, EC 2.3.1.16). Catalysed by acetyl-CoA acyltransferase 2: yip2; acetyl-CoA acyltransferase: Mtpbeta.
(2) 3-Oxoacyl-CoA => (3S)-3-Hydroxyacyl-CoA. (3S)-3-Hydroxyacyl-CoA + NAD+ <=> 3-Oxoacyl-CoA + NADH + H+ (R01778, EC 1.1.1.211, 1.1.1.35). Catalysed by 3-hydroxyacyl-CoA dehydrogenase: 139048193; enoyl-CoA hydratase / long-chain 3-hydroxyacyl-CoA dehydrogenase: Mtpalpha.
(3) (3S)-3-Hydroxyacyl-CoA => trans-2,3-Dehydroacyl-CoA. (3S)-3-Hydroxyacyl-CoA <=> trans-2,3-Dehydroacyl-CoA + H2O (R02685, EC 4.2.1.17). Catalysed by enoyl-CoA hydratase: 135921891; enoyl-CoA hydratase / long-chain 3-hydroxyacyl-CoA dehydrogenase: Mtpalpha.
(4) trans-2,3-Dehydroacyl-CoA => Acyl-CoA. Acyl-CoA + NADP+ <=> trans-2,3-Dehydroacyl-CoA + NADPH + H+ (R07162, EC 1.3.1.38). Catalysed by mitochondrial enoyl-[acyl-carrier protein] reductase / trans-2-enoyl-CoA reductase: 139060065, 139060066.
(5) From the substrate of step 1: Butanoyl-CoA + Acetyl-CoA <=> 3-Oxohexanoyl-CoA. Reaction R01177 (135897484, 135917245, 135917277, yip2, Mtpbeta), as in step 24 of module M00087.
(6) 3-Oxohexanoyl-CoA <=> (S)-Hydroxyhexanoyl-CoA. Reaction R04748 (139048193, Mtpalpha), as in step 23 of module M00087.
(7) (S)-Hydroxyhexanoyl-CoA <=> trans-Hex-2-enoyl-CoA. Reaction R04749 (135921891, Mtpalpha), as in step 22 of module M00087.
(8) trans-Hex-2-enoyl-CoA <=> Hexanoyl-CoA. trans-Hex-2-enoyl-CoA + NADPH + H+ <=> Hexanoyl-CoA + NADP+ (R06985, EC 1.3.1.38). Catalysed by mitochondrial enoyl-[acyl-carrier protein] reductase / trans-2-enoyl-CoA reductase: 139060065, 139060066.
(9) Hexanoyl-CoA + Acetyl-CoA <=> 3-Oxooctanoyl-CoA. Reaction R04747 (yip2, Mtpbeta), as in step 20 of module M00087.
(10) 3-Oxooctanoyl-CoA <=> (S)-3-Hydroxyoctanoyl-CoA. Reaction R04745 (139048193, Mtpalpha), as in step 19 of module M00087.
(11) (S)-3-Hydroxyoctanoyl-CoA <=> trans-Oct-2-enoyl-CoA. Reaction R04746 (135921891, Mtpalpha), as in step 18 of module M00087.
(12) trans-Oct-2-enoyl-CoA <=> Octanoyl-CoA. Octanoyl-CoA + NADP+ <=> trans-Oct-2-enoyl-CoA + NADPH + H+ (R03776, EC 1.3.1.38). Catalysed by mitochondrial enoyl-[acyl-carrier protein] reductase / trans-2-enoyl-CoA reductase: 139060065, 139060066.
(13) Octanoyl-CoA + Acetyl-CoA <=> 3-Oxodecanoyl-CoA. Reaction R03778 (yip2, Mtpbeta), as in step 16 of module M00087.
(14) 3-Oxodecanoyl-CoA <=> (S)-Hydroxydecanoyl-CoA. Reaction R04743 (139048193, Mtpalpha), as in step 15 of module M00087.
(15) (S)-Hydroxydecanoyl-CoA <=> trans-Dec-2-enoyl-CoA. Reaction R04744 (135921891, Mtpalpha), as in step 14 of module M00087.
(16) trans-Dec-2-enoyl-CoA <=> Decanoyl-CoA. Decanoyl-CoA + NADP+ <=> trans-Dec-2-enoyl-CoA + NADPH + H+ (R04753, EC 1.3.1.38). Catalysed by mitochondrial enoyl-[acyl-carrier protein] reductase / trans-2-enoyl-CoA reductase: 139060065, 139060066.
(17) Decanoyl-CoA + Acetyl-CoA <=> 3-Oxododecanoyl-CoA. Reaction R04742 (yip2, Mtpbeta), as in step 12 of module M00087.
(18) 3-Oxododecanoyl-CoA <=> (S)-3-Hydroxydodecanoyl-CoA. Reaction R04741 (139048193, Mtpalpha), as in step 11 of module M00087.
(19) (S)-3-Hydroxydodecanoyl-CoA <=> 2-trans-Dodecenoyl-CoA. Reaction R04170 (135921891, Mtpalpha), as in step 10 of module M00087.
(20) 2-trans-Dodecenoyl-CoA <=> Lauroyl-CoA. Lauroyl-CoA + NADP+ <=> 2-trans-Dodecenoyl-CoA + NADPH + H+ (R03856, EC 1.3.1.38). Catalysed by mitochondrial enoyl-[acyl-carrier protein] reductase / trans-2-enoyl-CoA reductase: 139060065, 139060066.
(21) Lauroyl-CoA + Acetyl-CoA <=> 3-Oxotetradecanoyl-CoA. Reaction R03858 (yip2, Mtpbeta), as in step 8 of module M00087.
(22) 3-Oxotetradecanoyl-CoA <=> (S)-3-Hydroxytetradecanoyl-CoA. Reaction R04739 (139048193, Mtpalpha), as in step 7 of module M00087.
(23) (S)-3-Hydroxytetradecanoyl-CoA <=> trans-Tetradec-2-enoyl-CoA. Reaction R04740 (135921891, Mtpalpha), as in step 6 of module M00087.
(24) trans-Tetradec-2-enoyl-CoA <=> Tetradecanoyl-CoA. Tetradecanoyl-CoA + NADP+ <=> trans-Tetradec-2-enoyl-CoA + NADPH + H+ (R03989, EC 1.3.1.38). Catalysed by mitochondrial enoyl-[acyl-carrier protein] reductase / trans-2-enoyl-CoA reductase: 139060065, 139060066.
(25) Tetradecanoyl-CoA + Acetyl-CoA <=> 3-Oxopalmitoyl-CoA. Reaction R03991 (yip2, Mtpbeta), as in step 4 of module M00087.
(26) 3-Oxopalmitoyl-CoA <=> (S)-3-Hydroxyhexadecanoyl-CoA. Reaction R04737 (139048193, Mtpalpha), as in step 3 of module M00087.
(27) (S)-3-Hydroxyhexadecanoyl-CoA <=> trans-Hexadec-2-enoyl-CoA. Reaction R04738 (135921891, Mtpalpha), as in step 2 of module M00087.
(28) trans-Hexadec-2-enoyl-CoA <=> Palmitoyl-CoA. Palmitoyl-CoA + NADP+ <=> trans-Hexadec-2-enoyl-CoA + NADPH + H+ (R01278, EC 1.3.1.38). Catalysed by mitochondrial enoyl-[acyl-carrier protein] reductase / trans-2-enoyl-CoA reductase: 139060065, 139060066.

[N-glycan precursor biosynthesis (module M00055, complete in this genome)]
(1) Dolichyl phosphate <=> N-Acetyl-D-glucosaminyldiphosphodolichol. UDP-N-acetyl-alpha-D-glucosamine + Dolichyl phosphate <=> UMP + N-Acetyl-D-glucosaminyldiphosphodolichol (R05969, EC 2.7.8.15). Catalysed by UDP-N-acetylglucosamine--dolichyl-phosphate N-acetylglucosaminephosphotransferase: Alg7 (135898365).
(2) N-Acetyl-D-glucosaminyldiphosphodolichol <=> N,N'-Chitobiosyldiphosphodolichol. UDP-N-acetyl-D-glucosamine + N-Acetyl-D-glucosaminyldiphosphodolichol <=> UDP + N,N'-Chitobiosyldiphosphodolichol (R05970, EC 2.4.1.141). Catalysed by beta-1,4-N-acetylglucosaminyltransferase: Alg13 (135919870); beta-1,4-N-acetylglucosaminyltransferase: Alg14 (139049670).
(3) N,N'-Chitobiosyldiphosphodolichol <=> (GlcNAc)2 (Man)1 (PP-Dol)1. GDP-D-mannose + N,N'-Chitobiosyldiphosphodolichol <=> GDP + G00003 (R05972, EC 2.4.1.142). Catalysed by beta-1,4-mannosyltransferase: Alg1 (139049041).
(4) (GlcNAc)2 (Man)1 (PP-Dol)1 <=> (GlcNAc)2 (Man)2 (PP-Dol)1. GDP-D-mannose + G00003 <=> GDP + G00004 (R05973, EC 2.4.1.132). Catalysed by alpha-1,3/alpha-1,6-mannosyltransferase: Alg2 (139049573).
(5) (GlcNAc)2 (Man)2 (PP-Dol)1 <=> (GlcNAc)2 (Man)3 (PP-Dol)1. GDP-D-mannose + G00004 <=> GDP + G00005 (R06238, EC 2.4.1.257). Catalysed by alpha-1,3/alpha-1,6-mannosyltransferase: Alg2.
(6) (GlcNAc)2 (Man)3 (PP-Dol)1 <=> (GlcNAc)2 (Man)4 (PP-Dol)1. G00005 + GDP-D-mannose <=> G10526 + GDP (R06127, EC 2.4.1.131). Catalysed by alpha-1,2-mannosyltransferase: Alg11 (135914088).
(7) (GlcNAc)2 (Man)4 (PP-Dol)1 <=> (GlcNAc)2 (Man)5 (PP-Dol)1. G10526 + GDP-D-mannose <=> G00006 + GDP (R06128, EC 2.4.1.131). Catalysed by alpha-1,2-mannosyltransferase: Alg11.
(8) (GlcNAc)2 (Man)5 (PP-Dol)1 <=> (GlcNAc)2 (Man)6 (PP-Dol)1. Dolichyl phosphate D-mannose + G00006 <=> Dolichyl phosphate + G10595 (R06258, EC 2.4.1.258). Catalysed by alpha-1,3-mannosyltransferase: Alg3 (135903407).
(9) (GlcNAc)2 (Man)6 (PP-Dol)1 <=> (GlcNAc)2 (Man)7 (PP-Dol)1. Dolichyl phosphate D-mannose + G10595 <=> Dolichyl phosphate + G10596 (R06259, EC 2.4.1.259). Catalysed by alpha-1,2-mannosyltransferase: Alg9 (135896158).
(10) (GlcNAc)2 (Man)7 (PP-Dol)1 <=> (GlcNAc)2 (Man)8 (PP-Dol)1. Dolichyl phosphate D-mannose + G10596 <=> Dolichyl phosphate + G10597 (R06260, EC 2.4.1.260). Catalysed by alpha-1,6-mannosyltransferase: Alg12 (135904014).
(11) (GlcNAc)2 (Man)8 (PP-Dol)1 <=> (GlcNAc)2 (Man)9 (PP-Dol)1. Dolichyl phosphate D-mannose + G10597 <=> Dolichyl phosphate + G00007 (R06261, EC 2.4.1.261). Catalysed by alpha-1,2-mannosyltransferase: Alg9.
(12) From the substrate of step 1: Dolichyl phosphate <=> Dolichyl beta-D-glucosyl phosphate. UDP-glucose + Dolichyl phosphate <=> UDP + Dolichyl beta-D-glucosyl phosphate (R01005, EC 2.4.1.117). Catalysed by dolichyl-phosphate beta-glucosyltransferase: wol (139057315).
(13) Dolichyl beta-D-glucosyl phosphate + (GlcNAc)2 (Man)9 (PP-Dol)1 <=> (Glc)1 (GlcNAc)2 (Man)9 (PP-Dol)1. Dolichyl D-glucosyl phosphate + G00007 <=> Dolichyl phosphate + G10598 (R06262, EC 2.4.1.267). Catalysed by alpha-1,3-glucosyltransferase: gny (135919840).
(14) (Glc)1 (GlcNAc)2 (Man)9 (PP-Dol)1 <=> (Glc)2 (GlcNAc)2 (Man)9 (PP-Dol)1. Dolichyl D-glucosyl phosphate + G10598 <=> Dolichyl phosphate + G10599 (R06263, EC 2.4.1.265). Catalysed by alpha-1,3-glucosyltransferase: xit (135900664).
(15) (Glc)2 (GlcNAc)2 (Man)9 (PP-Dol)1 <=> (Glc)3 (GlcNAc)2 (Man)9 (PP-Dol)1. Dolichyl D-glucosyl phosphate + G10599 <=> Dolichyl phosphate + G00008 (R06264, EC 2.4.1.256). Catalysed by alpha-1,2-glucosyltransferase: Alg10 (135919222).

[Citrate cycle (TCA cycle, Krebs cycle) (module M00009, complete in this genome)]
(1) Acetyl-CoA + Oxaloacetate <=> Citrate. Citrate + CoA <=> Acetyl-CoA + H2O + Oxaloacetate (R00351, EC 2.3.3.1). Catalysed by citrate synthase: kdn (135915315).
(2) Citrate <=> Isocitrate. Citrate <=> cis-Aconitate + H2O (R01325, EC 4.2.1.3). Catalysed by aconitate hydratase: 135898630, 135917012. Then: Isocitrate <=> cis-Aconitate + H2O (R01900, EC 4.2.1.3). Catalysed by aconitate hydratase: 135898630, 135917012. Alternatively: Citrate <=> Isocitrate (R01324, EC 4.2.1.3). Catalysed by aconitate hydratase: 135898630, 135917012.
(3) Isocitrate <=> 2-Oxoglutarate. Isocitrate + NADP+ <=> Oxalosuccinate + NADPH + H+ (R01899, EC 1.1.1.42). Catalysed by isocitrate dehydrogenase: 135901441, 135901444, 135901927, 135908355, 135910166, 135919728. Then: Oxalosuccinate <=> 2-Oxoglutarate + CO2 (R00268, EC 1.1.1.42). Catalysed by isocitrate dehydrogenase: 135901441, 135901444, 135901927, 135908355, 135910166, 135919728. Alternatively: Isocitrate + NADP+ <=> 2-Oxoglutarate + CO2 + NADPH + H+ (R00267, EC 1.1.1.42). Catalysed by isocitrate dehydrogenase: 135901441, 135901444, 135901927, 135908355, 135910166, 135919728. Alternatively: Isocitrate + NAD+ <=> 2-Oxoglutarate + CO2 + NADH + H+ (R00709, EC 1.1.1.41). Catalysed by isocitrate dehydrogenase (NAD+): 135901116, 135903657, Idh3a (135909603), 135921828, 139059957.
(4) 2-Oxoglutarate + Enzyme N6-(lipoyl)lysine => [Dihydrolipoyllysine-residue succinyltransferase] S-succinyldihydrolipoyllysine. 2-Oxoglutarate + Thiamin diphosphate <=> 3-Carboxy-1-hydroxypropyl-ThPP + CO2 (R00621, EC 1.2.4.2). Catalysed by 2-oxoglutarate dehydrogenase E1 component: Ogdh (135907044). Then: 3-Carboxy-1-hydroxypropyl-ThPP + Enzyme N6-(lipoyl)lysine <=> [Dihydrolipoyllysine-residue succinyltransferase] S-succinyldihydrolipoyllysine + Thiamin diphosphate (R03316, EC 1.2.4.2). Catalysed by 2-oxoglutarate dehydrogenase E1 component: Ogdh. Alternatively: 2-Oxoglutarate + Enzyme N6-(lipoyl)lysine <=> [Dihydrolipoyllysine-residue succinyltransferase] S-succinyldihydrolipoyllysine + CO2 (R01700, EC 1.2.4.2). Catalysed by 2-oxoglutarate dehydrogenase E1 component: Ogdh.
